fatty acid beta-oxidation I in an organism or community that the file does not name
Subsystem of GCA_036503815.1 (dienerlab/2026_strain_course), a genome-scale metabolic model of an organism or community that the file does not name. It holds 67 reactions and 5 genes.

1. Succinyl-CoA:acetyl-CoA C-acyltransferase, EC 2.3.1.16, 2.3.1.9
   CoA + 3-Oxoadipyl-CoA -> Acetyl-CoA + Succinyl-CoA  (cytosol)
   Genes: AP027764_1_1451 or AP027764_1_4415 or AP027764_1_939
   KEGG R00829; MetaNetX MNXR94967

2. acetyl-CoA:propanoyl-CoA 2-C-acetyltransferase, EC 2.3.1.16, 2.3.1.9
   Acetyl-CoA + Propionyl-CoA <-> CoA + 2-Methylacetoacetyl-CoA  (cytosol)
   Genes: AP027764_1_1451 or AP027764_1_4415 or AP027764_1_939
   KEGG R00927; MetaNetX MNXR95195

3. butanoyl-CoA:acetyl-CoA C-butanoyltransferase, EC 2.3.1.16, 2.3.1.9
   Acetyl-CoA + Butyryl-CoA <-> CoA + 3-Oxohexanoyl-CoA  (cytosol)
   Genes: AP027764_1_1451 or AP027764_1_4415 or AP027764_1_939
   KEGG R01177; MetaNetX MNXR95196

4. (S)-Hydroxyhexanoyl-CoA:NAD+ oxidoreductase, EC 1.1.1.35
   NAD + (S)-Hydroxyhexanoyl-CoA <-> H+ + NADH + 3-Oxohexanoyl-CoA  (cytosol)
   Genes: AP027764_1_1452 or AP027764_1_4414
   KEGG R04748; MetaNetX MNXR100543

5. Octanoyl-CoA:acetyl-CoA C-acyltransferase, EC 2.3.1.16, 2.3.1.9
   Acetyl-CoA + Octanoyl-CoA <-> CoA + 3-Oxodecanoyl-CoA  (cytosol)
   Genes: AP027764_1_1451 or AP027764_1_4415 or AP027764_1_939
   KEGG R03778; MetaNetX MNXR95198

6. (S)-Hydroxydecanoyl-CoA:NAD+ oxidoreductase, EC 1.1.1.35
   NAD + (S)-Hydroxydecanoyl-CoA <-> H+ + NADH + 3-Oxodecanoyl-CoA  (cytosol)
   Genes: AP027764_1_1452 or AP027764_1_4414
   KEGG R04743; MetaNetX MNXR100545

7. myristoyl-CoA:acetylCoA C-myristoyltransferase, EC 2.3.1.16, 2.3.1.9
   Acetyl-CoA + Myristoyl-CoA <-> CoA + 3-Oxopalmitoyl-CoA  (cytosol)
   Genes: AP027764_1_1451 or AP027764_1_4415 or AP027764_1_939
   KEGG R03991; MetaNetX MNXR95203

8. (S)-3-Hydroxyhexadecanoyl-CoA:NAD+ oxidoreductase, EC 1.1.1.35
   NAD + (S)-3-Hydroxyhexadecanoyl-CoA <-> H+ + NADH + 3-Oxopalmitoyl-CoA  (cytosol)
   Genes: AP027764_1_1452 or AP027764_1_4414
   KEGG R04737; MetaNetX MNXR100548

9. Decanoyl-CoA:acetyl-CoA C-acyltransferase, EC 2.3.1.16, 2.3.1.9
   Acetyl-CoA + Decanoyl-CoA <-> CoA + 3-Oxododecanoyl-CoA  (cytosol)
   Genes: AP027764_1_1451 or AP027764_1_4415 or AP027764_1_939
   KEGG R04742; MetaNetX MNXR95200

10. (S)-3-Hydroxydodecanoyl-CoA:NAD+ oxidoreductase, EC 1.1.1.35
   NAD + (S)-3-Hydroxydodecanoyl-CoA <-> H+ + NADH + 3-Oxododecanoyl-CoA  (cytosol)
   Genes: AP027764_1_1452 or AP027764_1_4414
   KEGG R04741; MetaNetX MNXR100546

11. Hexanoyl-CoA:acetyl-CoA C-acyltransferase, EC 2.3.1.16, 2.3.1.9
   Acetyl-CoA + Hexanoyl-CoA <-> CoA + 3-Oxooctanoyl-CoA  (cytosol)
   Genes: AP027764_1_1451 or AP027764_1_4415 or AP027764_1_939
   KEGG R04747; MetaNetX MNXR109092

12. (S)-Hydroxyoctanoyl-CoA:NAD+ oxidoreductase, EC 1.1.1.35
   NAD + (S)-Hydroxyoctanoyl-CoA <-> H+ + NADH + 3-Oxooctanoyl-CoA  (cytosol)
   Genes: AP027764_1_1452 or AP027764_1_4414
   KEGG R04745; MetaNetX MNXR100544

13. rxn03796, EC 2.3.1.16, 2.3.1.9
   CoA + Benzoyl acetyl-CoA <-> H+ + Acetyl-CoA + Benzoyl-CoA  (cytosol)
   Genes: AP027764_1_1451 or AP027764_1_4415 or AP027764_1_939
   KEGG R05506; MetaNetX MNXR109642

14. Acyl-CoA:acetyl-CoA C-acyltransferase, EC 2.3.1.16, 2.3.1.9
   Acetyl-CoA + Acyl-CoA <-> CoA + 3-Oxoacyl-CoA  (cytosol)
   Genes: AP027764_1_1451 or AP027764_1_4415 or AP027764_1_939
   KEGG R00391; MetaNetX MNXR100928

15. (3S)-3-Hydroxyacyl-CoA:NAD+ oxidoreductase, EC 1.1.1.35
   NAD + (S)-3-Hydroxyacyl-CoA <-> H+ + NADH + 3-Oxoacyl-CoA  (cytosol)
   Genes: AP027764_1_1452 or AP027764_1_4414
   KEGG R01778; MetaNetX MNXR100551

16. Lauroyl-CoA:acetyl-CoA C-acyltransferase, EC 2.3.1.16, 2.3.1.9
   Acetyl-CoA + Lauroyl-CoA <-> CoA + 3-Oxotetradecanoyl-CoA  (cytosol)
   Genes: AP027764_1_1451 or AP027764_1_4415 or AP027764_1_939
   KEGG R03858; MetaNetX MNXR95201

17. (S)-3-Hydroxytetradecanoyl-CoA:NAD+ oxidoreductase, EC 1.1.1.35
   H+ + NADH + 3-Oxotetradecanoyl-CoA -> NAD + (S)-3-Hydroxytetradecanoyl-CoA  (cytosol)
   Genes: AP027764_1_1452 or AP027764_1_4414
   KEGG R04739; MetaNetX MNXR100547

18. (S)-3-Hydroxytetradecanoyl-CoA hydro-lyase, EC 4.2.1.17
   (S)-3-Hydroxytetradecanoyl-CoA <-> H2O + (2E)-Tetradecenoyl-CoA  (cytosol)
   Genes: AP027764_1_1452 or AP027764_1_4414
   KEGG R04740; MetaNetX MNXR97891

19. rxn07681, EC 2.3.1.16, 2.3.1.9
   Acetyl-CoA + OPC6-CoA <-> CoA + 3-Oxo-OPC8-CoA  (cytosol)
   Genes: AP027764_1_1451 or AP027764_1_4415 or AP027764_1_939
   KEGG R07891; MetaNetX MNXR111474

20. rxn07680, EC 1.1.1.35
   NAD + 3-Hydroxy-OPC8-CoA <-> H+ + NADH + 3-Oxo-OPC8-CoA  (cytosol)
   Genes: AP027764_1_1452 or AP027764_1_4414
   KEGG R07890; MetaNetX MNXR111473

21. rxn07685, EC 2.3.1.16, 2.3.1.9
   Acetyl-CoA + OPC4-CoA <-> CoA + 3-Oxo-OPC6-CoA  (cytosol)
   Genes: AP027764_1_1451 or AP027764_1_4415 or AP027764_1_939
   KEGG R07895; MetaNetX MNXR111478

22. rxn07684, EC 1.1.1.35
   NAD + 3-Hydroxy-OPC6-CoA <-> H+ + NADH + 3-Oxo-OPC6-CoA  (cytosol)
   Genes: AP027764_1_1452 or AP027764_1_4414
   KEGG R07894; MetaNetX MNXR111477

23. rxn07689, EC 2.3.1.16, 2.3.1.9
   Acetyl-CoA + (+)-7-Isojasmonic acid CoA <-> CoA + 3-Oxo-OPC4-CoA  (cytosol)
   Genes: AP027764_1_1451 or AP027764_1_4415 or AP027764_1_939
   KEGG R07899; MetaNetX MNXR111482

24. rxn07688, EC 1.1.1.35
   NAD + 3-Hydroxy-OPC4-CoA <-> H+ + NADH + 3-Oxo-OPC4-CoA  (cytosol)
   Genes: AP027764_1_1452 or AP027764_1_4414
   KEGG R07898; MetaNetX MNXR111481

25. rxn07727, EC 2.3.1.16, 2.3.1.9
   Acetyl-CoA + (4Z,7Z,10Z,13Z,16Z,19Z)-Docosahexaenoyl-CoA <-> CoA + (6Z,9Z,12Z,15Z,18Z,21Z)-3-Oxotetracosahexa-6,9,12,15,18,21-enoyl-CoA  (cytosol)
   Genes: AP027764_1_1451 or AP027764_1_4415 or AP027764_1_939
   KEGG R07937; MetaNetX MNXR111520

26. rxn07743, EC 2.3.1.16, 2.3.1.9
   Acetyl-CoA + (4Z,7Z,10Z,13Z,16Z)-Docosapentaenoyl-CoA <-> CoA + (6Z,9Z,12Z,15Z,18Z)-3-Oxotetracosapenta-6,9,12,15,18-enoyl-CoA  (cytosol)
   Genes: AP027764_1_1451 or AP027764_1_4415 or AP027764_1_939
   KEGG R07953; MetaNetX MNXR111536

27. 7-methyl-3-oxo-6-octenoyl-CoA:acetyl-CoA C-acyltransferase, EC 2.3.1.16, 2.3.1.9
   CoA + 7-Methyl-3-oxo-6-octenoyl-CoA <-> Acetyl-CoA + 5-Methylhex-4-enoyl-CoA  (cytosol)
   Genes: AP027764_1_1451 or AP027764_1_4415 or AP027764_1_939
   KEGG R08091; MetaNetX MNXR111670

28. 3-methylcrotonyl-CoA:acetyl-CoA C-acyltransferase, EC 2.3.1.16, 2.3.1.9
   CoA + 5-Methyl-3-oxo-4-hexenoyl-CoA <-> H+ + Acetyl-CoA + Dimethylacryloyl-CoA  (cytosol)
   Genes: AP027764_1_1451 or AP027764_1_4415 or AP027764_1_939
   KEGG R08095; MetaNetX MNXR111674

29. 3-Hydroxyisopentyl-CoA hydro-lyase, EC 4.2.1.17
   3-Hydroxyisovaleryl-CoA <-> H2O + H+ + Dimethylacryloyl-CoA  (cytosol)
   Genes: AP027764_1_1452 or AP027764_1_4414
   KEGG R04137; MetaNetX MNXR97882

30. (S)-3-Hydroxybutanoyl-CoA:NAD+ oxidoreductase, EC 1.1.1.35
   NAD + (S)-3-Hydroxybutyryl-CoA <-> H+ + NADH + Acetoacetyl-CoA  (cytosol)
   Genes: AP027764_1_1452 or AP027764_1_4414
   KEGG R01975; MetaNetX MNXR100541

31. 3-Hydroxypropionyl-CoA hydro-lyase, EC 4.2.1.17
   3-Hydroxypropanoyl-CoA <-> H2O + Acrylyl-CoA  (cytosol)
   Genes: AP027764_1_1452 or AP027764_1_4414
   KEGG R03045; MetaNetX MNXR100691

32. (S)-3-Hydroxybutanoyl-CoA 3-epimerase, EC 5.1.2.3
   (S)-3-Hydroxybutyryl-CoA <-> (R)-3-Hydroxybutanoyl-CoA  (cytosol)
   Genes: AP027764_1_1452 or AP027764_1_4414
   KEGG R03276; MetaNetX MNXR108069

33. 3-cis-Dodecenoyl-CoA delta3-cis-delta2-trans-isomerase, EC 5.3.3.8
   (3Z)-Dodecenoyl-CoA <-> H+ + (2E)-Dodecenoyl-CoA  (cytosol)
   Genes: AP027764_1_1452 or AP027764_1_4414
   KEGG R04100; MetaNetX MNXR108657

34. (S)-3-Hydroxydodecanoyl-CoA hydro-lyase, EC 4.2.1.17
   (S)-3-Hydroxydodecanoyl-CoA <-> H2O + (2E)-Dodecenoyl-CoA  (cytosol)
   Genes: AP027764_1_1452 or AP027764_1_4414
   KEGG R04170; MetaNetX MNXR97890

35. (2S,3S)-3-Hydroxy-2-methylbutanoyl-CoA hydro-liase, EC 4.2.1.17
   2-methyl-3-hydroxy-butyryl-CoA <-> H2O + Tiglyl-CoA  (cytosol)
   Genes: AP027764_1_1452 or AP027764_1_4414
   KEGG R04204; MetaNetX MNXR97894

36. Enoyl-CoA-hydratase-1, EC 4.2.1.17
   H2O + H+ + Tiglyl-CoA <-> 3-Hydroxy-2-methyl-butyryl-CoA  (cytosol)
   Genes: AP027764_1_1452 or AP027764_1_4414

37. (S)-3-Hydroxyisobutyryl-CoA hydro-lyase, EC 4.2.1.17
   H2O + Methacrylyl-CoA <-> (S)-3-Hydroxyisobutyryl-CoA  (cytosol)
   Genes: AP027764_1_1452 or AP027764_1_4414
   MetaNetX MNXR97885

38. (S)-3-Hydroxyhexadecanoyl-CoA hydro-lyase, EC 4.2.1.17
   (S)-3-Hydroxyhexadecanoyl-CoA <-> H2O + (2E)-Hexadecenoyl-CoA  (cytosol)
   Genes: AP027764_1_1452 or AP027764_1_4414
   KEGG R04738; MetaNetX MNXR97892

39. (S)-Hydroxydecanoyl-CoA hydro-lyase, EC 4.2.1.17
   (S)-Hydroxydecanoyl-CoA <-> H2O + (2E)-Decenoyl-CoA  (cytosol)
   Genes: AP027764_1_1452 or AP027764_1_4414
   KEGG R04744; MetaNetX MNXR97889

40. (S)-Hydroxyoctanoyl-CoA hydro-lyase, EC 4.2.1.17
   (S)-Hydroxyoctanoyl-CoA <-> H2O + (2E)-Octenoyl-CoA  (cytosol)
   Genes: AP027764_1_1452 or AP027764_1_4414
   KEGG R04746; MetaNetX MNXR97888

41. (S)-Hydroxyhexanoyl-CoA hydro-lyase, EC 4.2.1.17
   (S)-Hydroxyhexanoyl-CoA <-> H2O + (2E)-Hexenoyl-CoA  (cytosol)
   Genes: AP027764_1_1452 or AP027764_1_4414
   KEGG R04749; MetaNetX MNXR97886

42. cis,cis-3,6-Dodecadienoyl-CoA delta3-cis-delta2-trans-isomerase, EC 5.3.3.8
   cis,cis-3,6-Dodecadienoyl-CoA <-> trans,cis-Lauro-2,6-dienoyl-CoA  (cytosol)
   Genes: AP027764_1_1452 or AP027764_1_4414
   KEGG R04756; MetaNetX MNXR109096

43. 3alpha,7alpha,24-trihydroxy-5beta-cholestanoyl-CoA:NAD+ oxidoreductase, EC 1.1.1.35
   NAD + 3alpha,7alpha,24-Trihydroxy-5beta-cholestanoyl-CoA <-> H+ + NADH + 3alpha,7alpha-Dihydroxy-5beta-24-oxocholestanoyl-CoA  (cytosol)
   Genes: AP027764_1_1452 or AP027764_1_4414
   KEGG R04810; MetaNetX MNXR109134

44. acetyl-CoA C-acyltransferase, putative / 3-ketoacyl-CoA thiolase, putative, EC 2.3.1.16, 2.3.1.9
   CoA + 3alpha,7alpha-Dihydroxy-5beta-24-oxocholestanoyl-CoA -> Propionyl-CoA + Chenodeoxyglycocholoyl-CoA  (cytosol)
   Genes: AP027764_1_1451 or AP027764_1_4415 or AP027764_1_939

45. 3alpha,7alpha,12alpha,24-tetrahydroxy-5beta-cholestanoyl-CoA:NAD+ oxidoreductase, EC 1.1.1.35
   NAD + 3alpha,7alpha,12alpha,24-Tetrahydroxy-5beta-cholestanoyl-CoA <-> H+ + NADH + 3alpha,7alpha,12alpha-Trihydroxy-5beta-24-oxocholestanoyl-CoA  (cytosol)
   Genes: AP027764_1_1452 or AP027764_1_4414
   KEGG R04812; MetaNetX MNXR109136

46. 3alpha,7alpha,12alpha,24-tetrahydroxy-5beta-cholestanoyl-CoA:NAD+ oxidoreductase, EC 1.1.1.35
   NAD + (24R,25R)-3alpha,7alpha,12alpha,24-Tetrahydroxy-5beta-cholestan-26- oyl-CoA <-> H+ + NADH + 3alpha,7alpha,12alpha-Trihydroxy-5beta-24-oxocholestanoyl-CoA  (cytosol)
   Genes: AP027764_1_1452 or AP027764_1_4414

47. (3S)-3-Hydroxyacyl-CoA:NAD+ oxidoreductase, EC 1.1.1.35
   NAD + (Hydroxymethylphenyl)succinyl-CoA <-> H+ + NADH + Benzoylsuccinyl-CoA  (cytosol)
   Genes: AP027764_1_1452 or AP027764_1_4414
   KEGG R05575; MetaNetX MNXR109693

48. cis-2-Methyl-5-isopropylhexa-2,5-dienoyl-CoA hydro-lyase, EC 4.2.1.17
   H2O + cis-2-Methyl-5-isopropylhexa-2,5-dienoyl-CoA <-> 3-Hydroxy-2,6-dimethyl-5-methylene-heptanoyl-CoA  (cytosol)
   Genes: AP027764_1_1452 or AP027764_1_4414
   KEGG R06411; MetaNetX MNXR110228

49. trans-2-Methyl-5-isopropylhexa-2,5-dienoyl-CoA hydro-lyase, EC 4.2.1.17
   H2O + trans-2-Methyl-5-isopropylhexa-2,5-dienoyl-CoA <-> 3-Hydroxy-2,6-dimethyl-5-methylene-heptanoyl-CoA  (cytosol)
   Genes: AP027764_1_1452 or AP027764_1_4414
   KEGG R06412; MetaNetX MNXR110229

50. (S)-3-hydroxyacyl-CoA:NAD+ oxidoreductase, EC 1.1.1.35
   H+ + NADH + 3-Oxoadipyl-CoA -> NAD + (3S)-3-Hydroxyadipyl-CoA  (cytosol)
   Genes: AP027764_1_1452 or AP027764_1_4414
   KEGG R06941; MetaNetX MNXR100555

51. (3S)-3-hydroxyacyl-CoA hydro-lyase, EC 4.2.1.17
   H2O + 5-Carboxy-2-pentenoyl-CoA <-> H+ + (3S)-3-Hydroxyadipyl-CoA  (cytosol)
   Genes: AP027764_1_1452 or AP027764_1_4414
   MetaNetX MNXR110666

52. (3S)-3-Hydroxyacyl-CoA hydro-lyase, EC 4.2.1.17
   (S)-3-Hydroxyacyl-CoA <-> H2O + trans-2-Enoyl-CoA  (cytosol)
   Genes: AP027764_1_1452 or AP027764_1_4414
   KEGG R02685; MetaNetX MNXR107667

53. (3R)-3-Hydroxyacyl-CoA hydro-lyase, EC 4.2.1.17
   (R)-3-Hydroxyacyl-CoA <-> H2O + cis-2,3-Dehydroacyl-CoA  (cytosol)
   Genes: AP027764_1_1452 or AP027764_1_4414
   KEGG R03224; MetaNetX MNXR108030

54. (S)-3-Hydroxycapryloyl-CoA 3-epimerase, EC 5.1.2.3
   (S)-3-Hydroxycapryloyl-CoA <-> (R)-3-Hydroxycapryloyl-CoA  (cytosol)
   Genes: AP027764_1_1452 or AP027764_1_4414

55. rxn07679, EC 4.2.1.17
   3-Hydroxy-OPC8-CoA <-> H2O + trans-2-Enoyl-OPC8-CoA  (cytosol)
   Genes: AP027764_1_1452 or AP027764_1_4414
   KEGG R07889; MetaNetX MNXR111472

56. rxn07683, EC 4.2.1.17
   3-Hydroxy-OPC6-CoA <-> H2O + trans-2-Enoyl-OPC6-CoA  (cytosol)
   Genes: AP027764_1_1452 or AP027764_1_4414
   KEGG R07893; MetaNetX MNXR111476

57. rxn07687, EC 4.2.1.17
   3-Hydroxy-OPC4-CoA <-> H2O + trans-2-Enoyl-OPC4-CoA  (cytosol)
   Genes: AP027764_1_1452 or AP027764_1_4414
   KEGG R07897; MetaNetX MNXR111480

58. 3-hydroxy-5-methylhex-4-enoyl-CoA hydro-lyase, EC 4.2.1.17
   H2O + (2E)-5-Methylhexa-2,4-dienoyl-CoA <-> 3-Hydroxy-5-methylhex-4-enoyl-CoA  (cytosol)
   Genes: AP027764_1_1452 or AP027764_1_4414
   KEGG R08093; MetaNetX MNXR111672

59. 3-hydroxy-5-methylhex-4-enoyl-CoA:NAD+ oxidoreductase, EC 1.1.1.35
   NAD + 3-Hydroxy-5-methylhex-4-enoyl-CoA <-> H+ + NADH + 5-Methyl-3-oxo-4-hexenoyl-CoA  (cytosol)
   Genes: AP027764_1_1452 or AP027764_1_4414
   KEGG R08094; MetaNetX MNXR111673

60. 3-hydroxyacyl-CoA dehydratase (3-hydroxyoctadecanoyl-CoA), EC 4.2.1.17
   (S)-3-Hydroxyoctadecanoyl-CoA <-> H2O + (2E)-Octadecenoyl-CoA  (cytosol)
   Genes: AP027764_1_1452 or AP027764_1_4414

61. 3-hydroxyacyl-CoA dehydrogenase (3-oxooctadecanoyl-CoA), EC 1.1.1.35
   NAD + (S)-3-Hydroxyoctadecanoyl-CoA -> H+ + NADH + 3-Oxostearoyl-CoA  (cytosol)
   Genes: AP027764_1_1452 or AP027764_1_4414

62. 3-ketoacyl-CoA thiolase, EC 2.3.1.16, 2.3.1.9
   CoA + 3-Oxostearoyl-CoA -> H+ + Acetyl-CoA + Palmitoyl-CoA  (cytosol)
   Genes: AP027764_1_1451 or AP027764_1_4415 or AP027764_1_939

63. hexadecenoyl-coa cis-trans isomerization, EC 5.3.3.8
   Hexadecenoyl-CoA -> H+ + (2E)-Hexadecenoyl-CoA  (cytosol)
   Genes: AP027764_1_1452 or AP027764_1_4414

64. Octadecenoyl-coa cis-trans isomerization, EC 5.3.3.8
   Octadecenoyl-CoA -> (2E)-Octadecenoyl-CoA  (cytosol)
   Genes: AP027764_1_1452 or AP027764_1_4414

65. tetradecenoyl-coa cis-trans isomerization, EC 5.3.3.8
   Tetradecenoyl-CoA -> H+ + (2E)-Tetradecenoyl-CoA  (cytosol)
   Genes: AP027764_1_1452 or AP027764_1_4414

66. Enoyl-CoA hydratase, EC 4.2.1.17
   H2O + H+ + Methacrylyl-CoA <-> 3-Hydroxyisobutyryl-CoA  (cytosol)
   Genes: AP027764_1_1452 or AP027764_1_4414

67. 3-Hydroxy-2-methylpropanoate:NAD+ oxidoreductase, EC 1.1.1.35
   NAD + (2R)-3-hydroxy-2-methylpropanoate <-> H+ + NADH + (2S)-2-methyl-3-oxopropanoate  (cytosol)
   Genes: AP027764_1_1452 or AP027764_1_4414